AGORA2 Bacillus cereus VD166: Aminosugar metabolism
Organism: Bacillus cereus VD166
13 reactions and 33 genes.

- N-acetyl-D-glucosamine 6-phosphate(2-) <=> N-Acetyl-D-glucosamine 1-phosphate in the cytosol. Phosphoacetylglucosamine Mutase (EC 5.4.2.3), encoded by WP_001046079.1 or IK9_RS04055.
- N-Acetyl-D-glucosamine 1-phosphate + H+ + UTP => Diphosphate + UDP-N-acetyl-alpha-D-glucosamine(2-) in the cytosol. UDP-N-Acetylglucosamine Diphosphorylase (EC 2.7.7.23), encoded by 1053240.3.4718_5_4.peg.
- UDP-N-acetyl-alpha-D-glucosamine(2-) <=> UDP-N-acetyl-D-mannosamine in the cytosol. UDP-N-acetylglucosamine 2-epimerase (EC 5.1.3.14), encoded by WP_000140145.1 or IK9_RS21925 or WP_000734428.1 or IK9_RS22300.
- UDP-N-acetyl-D-mannosamine + Undecaprenyl diphospho N-acetyl-glucosamine <=> N-Acetyl-beta-D-mannosaminyl-1,4-N-acetyl-D- glucosaminyldiphosphoundecaprenol + H+ + UDP in the cytosol. beta-1,4-N-acetylmannosaminyltransferase (EC 2.4.1.187), encoded by IK9_RS23075 or IK9_RS10625.
- H2O + 2 NAD+ + UDP-N-acetyl-D-mannosamine => 3 H+ + 2 NADH + UDP-N-acetyl-D-mannosaminouronate in the cytosol. UDP-N-acetyl-D-mannosamine oxidoreductase (EC 1.1.1.336), encoded by WP_001088925.1.
- H2O + UDP-N-acetyl-alpha-D-glucosamine(2-) <=> N-acetyl-D-mannosamine + H+ + UDP in the cytosol. UDP-N-acetyl-D-glucosamine 2-epimerase (Hydrolysis) (EC 3.2.1.183, 5.1.3.14, 5.1.3.7), encoded by WP_000734428.1 or IK9_RS21925 or WP_000140145.1 or IK9_RS22300.
- UDP-N-acetyl-alpha-D-glucosamine(2-) <=> UDP-N-acetyl-D-galactosamine(2-) in the cytosol. UDP-N-Acetylglucosamine 4-Epimerase (EC 5.1.3.7), encoded by IK9_RS26140 or WP_000996540.1 or IK9_RS23210 or IK9_RS08095 or WP_000723125.1 or WP_001230820.1 or WP_002204825.1 or WP_000471751.1 or IK9_RS24855 or IK9_RS22250.
- Phosphoenolpyruvate + UDP-N-acetyl-alpha-D-glucosamine(2-) <=> phosphate + UDP-N-acetyl-3-O-(1-carboxyvinyl)-D-glucosamine in the cytosol. UDP-N-acetylglucosamine 1-carboxyvinyltransferase (EC 2.5.1.7), encoded by IK9_RS22410 or IK9_RS22655 or WP_000413254.1 or WP_000411274.1.
- N-acetyl-D-glucosamine 6-phosphate(2-) + H2O => Acetate + D-Glucosamine 6-phosphate in the cytosol. N-Acetylglucosamine-6-Phosphate Deacetylase (EC 3.5.1.25), encoded by WP_002164437.1 or IK9_RS04245.
- D-Glucosamine 6-phosphate + H2O => D-Fructose 6-phosphate + Ammonium in the cytosol. Glucosamine-6-Phosphate Deaminase (EC 3.5.99.6), encoded by IK9_RS04250 or WP_001024210.1.
- D-Fructose 6-phosphate + L-glutamine => D-Glucosamine 6-phosphate + L-glutamate in the cytosol. Glutamine-Fructose-6-Phosphate Transaminase (EC 2.6.1.16), encoded by 1053240.3.5055.peg.
- CDPglucose => CDP-4-dehydro-6-deoxy-D-glucose + H2O in the cytosol. CDPglucose 4,6-hydro-lyase (EC 4.2.1.45), encoded by (IK9_RS07325 or IK9_RS08105) or (WP_000416948.1 or IK9_RS06225).
- UDP-glucosamine <=> UDP-galactosamine in the cytosol. UDPglucosamine 4-epimerase, encoded by IK9_RS24855 or IK9_RS22250 or WP_000996540.1 or IK9_RS26140 or IK9_RS23210 or IK9_RS08095 or WP_000723125.1 or WP_001230820.1 or WP_002204825.1 or WP_000471751.1.

Genes: WP_001046079.1, IK9_RS04055, WP_002164437.1, IK9_RS04245, IK9_RS07325, IK9_RS08105, WP_000416948.1, IK9_RS06225, IK9_RS24855, IK9_RS22250, WP_000996540.1, IK9_RS26140, IK9_RS23210, IK9_RS08095, WP_000723125.1, WP_001230820.1, WP_002204825.1, WP_000471751.1, IK9_RS04250, WP_001024210.1, 1053240.3.5055.peg, IK9_RS23075, IK9_RS10625, WP_001088925.1, WP_000140145.1, IK9_RS21925, WP_000734428.1, IK9_RS22300, IK9_RS22410, IK9_RS22655, WP_000413254.1, WP_000411274.1, 1053240.3.4718_5_4.peg